One subsystem of KBase model GCF_002240355.1, a genome-scale metabolic model of Prauserella marina: 23 reactions and 45 genes.
The model file names no subsystems; reactions are grouped by the subsystem or pathway that their identifiers have in BiGG, VMH, KEGG or MetaCyc, so a group may be only a fragment of its pathway.

reaction | equation | compartment | EC | gene rule | PMID
p-cumic alcohol:NAD+ oxidoreductase | H2O + NAD + Betaine aldehyde -> NADH + 2 H+ + BET | cytosol | 1.2.1.8 | BAY61_RS11330 | -
ATP:L-aspartate 4-phosphotransferase | ATP + L-Aspartate <-> ADP + 4-Phospho-L-aspartate | cytosol | 2.7.2.4 | BAY61_RS29560 and BAY61_RS17805 | -
L-Aspartate-4-semialdehyde:NADP+ oxidoreductase (phosphorylating) | NADPH + H+ + 4-Phospho-L-aspartate -> NADP + Phosphate + L-Aspartate4-semialdehyde | cytosol | 1.2.1.11 | BAY61_RS29555 and BAY61_RS17810 | -
L-Homoserine:NAD+ oxidoreductase | NAD + L-Homoserine <-> NADH + H+ + L-Aspartate4-semialdehyde | cytosol | 1.1.1.3 | BAY61_RS25730 | -
L-Homoserine:NADP+ oxidoreductase | NADP + L-Homoserine <-> NADPH + H+ + L-Aspartate4-semialdehyde | cytosol | 1.1.1.3 | BAY61_RS25730 | -
ATP:(R)-glycerate 3-phosphotransferase | ATP + Glycerate <-> ADP + H+ + 3-Phosphoglycerate | cytosol | 2.7.1.31 | BAY61_RS09185 | -
3-Phospho-D-glycerate:NAD+ 2-oxidoreductase | NAD + 3-Phosphoglycerate <-> NADH + H+ + 3-Phosphonooxypyruvate | cytosol | 1.1.1.95 | BAY61_RS02470 and BAY61_RS09190 and BAY61_RS28940 and BAY61_RS13920 and BAY61_RS22740 and BAY61_RS06335 and BAY61_RS06375 and BAY61_RS20280 and BAY61_RS25875 | -
3-Phosphoserine:2-oxoglutarate aminotransferase | 2-Oxoglutarate + phosphoserine <-> L-Glutamate + 3-Phosphonooxypyruvate | cytosol | 2.6.1.52 | BAY61_RS28010 | -
Sarcosine:oxygen oxidoreductase (demethylating) | H2O + O2 + Sarcosine -> H2O2 + Glycine + Formaldehyde | cytosol | 1.5.3.1 | BAY61_RS13430 | -
5,10-Methylenetetrahydrofolate:glycine hydroxymethyltransferase | H2O + Glycine + 5-10-Methylenetetrahydrofolate <-> L-Serine + Tetrahydrofolate | cytosol | 2.1.2.1 | BAY61_RS29180 and BAY61_RS09350 | -
L-serine hydro-lyase [adding 1-C-(indol-3-yl)glycerol 3-phosphate; L-tryptophan and glyceraldehyde-3-phosphate-forming] | L-Serine + Indoleglycerol phosphate -> H2O + L-Tryptophan + Glyceraldehyde3-phosphate | cytosol | 4.2.1.20 | BAY61_RS27360 and BAY61_RS24080 and BAY61_RS24085 | -
S-aminomethyldihydrolipoylprotein:(6S)-tetrahydrofolate aminomethyltransferase (ammonia-forming) | Tetrahydrofolate + S-Aminomethyldihydrolipoylprotein -> NH3 + 5-10-Methylenetetrahydrofolate + Dihydrolipolprotein | cytosol | 2.1.2.10 | BAY61_RS09345 and BAY61_RS17340 and BAY61_RS09340 | -
dihydrolipoylprotein:NAD+ oxidoreductase | NAD + Dihydrolipolprotein <-> NADH + H+ + Lipoylprotein | cytosol | 1.8.1.4 | (BAY61_RS08195 and BAY61_RS14675 and BAY61_RS03690) or (BAY61_RS09345 and BAY61_RS09335 and BAY61_RS17340) or (BAY61_RS09345 and BAY61_RS17340) | -
glycine:lipoylprotein oxidoreductase (decarboxylating and acceptor-aminomethylating) | Glycine + H+ + Lipoylprotein -> CO2 + S-Aminomethyldihydrolipoylprotein | cytosol | 1.4.4.2 | BAY61_RS09335 | -
glycine:oxygen oxidoreductase (deaminating) | H2O + O2 + Glycine -> NH3 + H2O2 + Glyoxalate | cytosol | 1.4.3.19, 1.4.3.2, 1.4.3.3 | BAY61_RS28470 | -
L-threonine acetaldehyde-lyase (glycine-forming) | L-Threonine <-> Glycine + Acetaldehyde | cytosol | 4.1.2.5 | BAY61_RS30835 | -
Aminoacetone:oxygen oxidoreductase(deaminating)(flavin-containing) | H2O + O2 + Aminoacetone -> NH3 + H2O2 + 2-Oxopropanal | cytosol | 1.4.3.21, 1.4.3.4 | BAY61_RS12005 and BAY61_RS25130 | -
p-Cumic alcohol:NADP+ oxidoreductase | H2O + NADP + Betaine aldehyde -> NADPH + 2 H+ + BET | cytosol | 1.2.1.8 | BAY61_RS11330 | -
ATP:L-homoserine O-phosphotransferase | ATP + L-Homoserine <-> ADP + H+ + O-Phospho-L-homoserine | cytosol | 2.7.1.39 | BAY61_RS25720 | -
O-phospho-L-homoserine phosphate-lyase (adding water;L-threonine-forming) | H2O + O-Phospho-L-homoserine -> Phosphate + L-Threonine | cytosol | 4.2.3.1, 4.2.99.2 | BAY61_RS25725 and BAY61_RS08990 and BAY61_RS23030 | -
L-threonine ammonia-lyase (2-oxobutanoate-forming) | L-Threonine -> NH3 + 2-Oxobutyrate | cytosol | 4.3.1.19 | (BAY61_RS08180 and BAY61_RS26860) or BAY61_RS22730 | -
O-phospho-L-serine phosphohydrolase | H2O + phosphoserine -> Phosphate + L-Serine | cytosol | 3.1.3.3 | BAY61_RS29290 and BAY61_RS01980 and BAY61_RS25470 | -
L-cystathionine cysteine-lyase (deaminating; 2-oxobutanoate-forming) | H2O + Cystathionine -> NH3 + L-Cysteine + 2-Oxobutyrate | cytosol | 4.4.1.1 | BAY61_RS26870 | -

Genes: BAY61_RS11330, BAY61_RS08195, BAY61_RS14675, BAY61_RS03690, BAY61_RS09345, BAY61_RS09335, BAY61_RS17340, BAY61_RS29560, BAY61_RS17805, BAY61_RS09185, BAY61_RS29180, BAY61_RS09350, BAY61_RS28470, BAY61_RS13430, BAY61_RS12005, BAY61_RS25130, BAY61_RS25730, BAY61_RS29555, BAY61_RS17810, BAY61_RS08180, BAY61_RS26860, BAY61_RS22730, BAY61_RS25720, BAY61_RS29290, BAY61_RS01980, BAY61_RS25470, BAY61_RS25725, BAY61_RS08990, BAY61_RS23030, BAY61_RS02470, BAY61_RS09190, BAY61_RS28940, BAY61_RS13920, BAY61_RS22740, BAY61_RS06335, BAY61_RS06375, BAY61_RS20280, BAY61_RS25875, BAY61_RS09340, BAY61_RS26870, BAY61_RS30835, BAY61_RS27360, BAY61_RS24080, BAY61_RS24085, BAY61_RS28010

Subsystem: Glycine, serine and threonine metabolism